Biofilm formation - Escherichia coli - Escherichia coli O81 ED1a (commensal)
KEGG pathway ecq02026
Organism: Escherichia coli O81 ED1a (commensal) (Prokaryotes > Bacteria > Enterobacteria > Escherichia)
Genes are placed on KEGG's reference pathway by orthology. The organism may not use every step.
Class: Cellular Processes > Cellular community - prokaryotes

Interactions and regulation (reference wiring, genes placed by orthology):
- crr activates cyaA.
- cyaA is linked to crp via 3',5'-Cyclic AMP.
- crp induces expression of flhD and flhC.
- crp indirectly inhibits luxS.
- luxS is linked to R-THMF (relation type not given).
- dksA indirectly inhibits the complex of flhD + flhC.
- The complex of flhD + flhC induces expression of flgM, fliA and fliZ.
- fliA induces expression of yhjH.
- yhjH is linked to ycgR and gmr via 3',5'-Cyclic diGMP.
- gmr inhibits ydaM and mlrA.
- ydaM activates mlrA.
- mlrA induces expression of csgD.
- csgD induces expression of csgB, csgA, csgC, adrB and yaiC.
- yaiC is linked to bcsA via 3',5'-Cyclic diGMP.
- adrB is linked to bcsA via 3',5'-Cyclic diGMP.
- flgM inhibits fliA.
- fliZ inhibits rpoS.
- rpoS induces expression of yegE/yedQ, gmr, ydaM, mlrA, csgD, adrB and yaiC.
- rpoS indirectly inhibits the complex of flhD + flhC.
- yegE/yedQ is linked to ycgR and gmr via 3',5'-Cyclic diGMP.
- Guanosine 3'-diphosphate 5'-triphosphate/Guanosine 3',5'-bis(diphosphate) indirectly inhibits the complex of flhD + flhC.
- Guanosine 3'-diphosphate 5'-triphosphate/Guanosine 3',5'-bis(diphosphate) activates rpoS.
- barA activates uvrY by phosphorylation.
- uvrY induces expression of csrB and csrC.
- csrB inhibits csrA.
- csrA represses expression of glgC, glgA and malP/glgP.
- csrA induces expression of flhD and flhC.
- csrC inhibits csrA.
- sdiA induces expression of uvrY.
- arcB activates arcA by phosphorylation.
- arcA represses expression of ryhA.
- ryhA represses expression of flhD and flhC.
- ryhA induces expression of rpoS.
- ydaM indirectly activates csgD.
- oxyR induces expression of oxyS.
- oxyS represses expression of flhD and flhC.
- rcsC activates rcsD by phosphorylation.
- rcsD activates rcsB by phosphorylation.
- Glycine is linked to gcvA (relation type not given).
- gcvA inhibits gcvR.
- gcvR induces expression of gcvB.
- gcvB indirectly inhibits csgD.
- envZ activates ompR by phosphorylation.
- ompR induces expression of omrA/omrB.
- omrA/omrB represses expression of csgD.
- 3',5'-Cyclic AMP is linked to crp (relation type not given).
- crp induces expression of ECED1_misc_RNA_23 [mcaS].
- ECED1_misc_RNA_23 [mcaS] represses expression of csgD.
- The complex of rcsB + rcsA induces expression of rprA.
- rprA induces expression of rpoS.
- rprA represses expression of ydaM and csgD.
- dsrA induces expression of rpoS.
- rydC represses expression of csgD.

Genes:
- crr (ECED1_2861): glucose-specific enzyme IIA component of PTS [K02777; EC 2.7.1.-]
- cyaA (ECED1_4491): adenylate cyclase [K05851; EC 4.6.1.1]
- crp (ECED1_4021): DNA-binding transcriptional dual regulator [K10914]
- flhD (ECED1_2160): DNA-binding transcriptional dual regulator with FlhC [K02403]
- flhC (ECED1_2159): DNA-binding transcriptional dual regulator with FlhD [K02402]
- flgM (ECED1_1215): anti-sigma factor for FliA (sigma 28) [K02398]
- fliA (ECED1_2187): RNA polymerase, sigma 28 (sigma F) factor [K02405]
- fliZ (ECED1_2186): putative regulator of FliA activity [K02425]
- dksA (ECED1_0150): DNA-binding transcriptional regulator of rRNA transcription, DnaK suppressor protein [K06204]
- rpoS (ECED1_3196): RNA polymerase, sigma S (sigma 38) factor [K03087]
- yegE (ECED1_2413): putative diguanylate cyclase, GGDEF domain signalling protein [K21084; EC 2.7.7.65]
- yedQ (ECED1_2222): putative diguanylate cyclase [K21085; EC 2.7.7.65]
- yhjH (ECED1_4203): EAL domain containing protein involved in flagellar function [K21086; EC 3.1.4.52]
- ycgR (ECED1_1336): protein involved in flagellar function [K21087]
- ydaM (ECED1_1551): putative diguanylate cyclase, GG[D/E]EF domain signalling protein [K21088; EC 2.7.7.65]
- gmr (ECED1_1496): modulator of Rnase II stability [K14051; EC 3.1.4.52]
- mlrA (ECED1_2571): DNA-binding transcriptional regulator [K21089]
- csgD (ECED1_1184): DNA-binding transcriptional activator in two-component regulatory system [K04333]
- csgB (ECED1_1185): curlin nucleator protein, minor subunit in curli complex [K04335]
- csgA (ECED1_1186): cryptic curlin major subunit [K04334]
- csgC (ECED1_1187): putative curli production protein [K04336]
- yaiC (ECED1_0408): putative diguanylate cyclase [K18968; EC 2.7.7.65]
- adrB (ECED1_2018): putative cyclic di-GMP phosphodiesterase [K21090; EC 3.1.4.52]
- bcsA (ECED1_4211): cellulose synthase, catalytic subunit [K00694; EC 2.4.1.12]
- luxS (ECED1_3141): S-ribosylhomocysteinase [K07173; EC 4.4.1.21]
- wza (ECED1_2408): lipoprotein required for capsular polysaccharide translocation through the outer membrane [K01991]
- flu (ECED1_5177): antigen 43 (Ag43) phase-variable biofilm formation autotransporter; CP4-44 prophage [K12687]
- sdiA (ECED1_2181): DNA-binding transcriptional activator [K07782]
- barA (ECED1_3239): hybrid sensory histidine kinase, in two-component regulatory system with UvrY [K07678; EC 2.7.13.3]
- uvrY (ECED1_2179): DNA-binding response regulator in two-component regulatory system with BarA [K07689]
- csrB (ECED1_misc_RNA_58): CsrB [K18515]
- csrC (ECED1_misc_RNA_81): CsrC [K18516]
- csrA (ECED1_3145): pleiotropic regulatory protein for carbon source metabolism [K03563]
- glgC (ECED1_4105): glucose-1-phosphate adenylyltransferase [K00975; EC 2.7.7.27]
- glgA (ECED1_4104): glycogen synthase [K00703; EC 2.4.1.21]
- malP (ECED1_4078): maltodextrin phosphorylase [K00688; EC 2.4.1.1]
- glgP (ECED1_4103): glycogen phosphorylase [K00688; EC 2.4.1.1]
- oxyR (ECED1_4668): DNA-binding transcriptional dual regulator [K04761]
- oxyS (ECED1_misc_RNA_82): OxyS [K18528]
- arcB (ECED1_3868): hybrid sensory histidine kinase in two-component regulatory system with ArcA [K07648; EC 2.7.13.3]
- arcA (ECED1_5274): DNA-binding response regulator in two-component regulatory system with ArcB or CpxA [K07773]
- ryhA (ECED1_misc_RNA_74): RyhA [K18504]
- dsrA (ECED1_misc_RNA_37): DsrA [K18502]
- rcsC (ECED1_2684): hybrid sensory kinase in two-component regulatory system with RcsB and YojN [K07677; EC 2.7.13.3]
- rcsD (ECED1_2682): phosphotransfer intermediate protein in two-component regulatory system with RcsBC [K07676; EC 2.7.13.3]
- rcsB (ECED1_2683): DNA-binding response regulator in two-component regulatory system with RcsC and YojN [K07687]
- rcsA (ECED1_2218): DNA-binding transcriptional activator, co-regulator with RcsB [K07781]
- rprA (ECED1_misc_RNA_30): RprA [K18518]
- gcvA (ECED1_3261): DNA-binding transcriptional dual regulator [K03566]
- gcvR (ECED1_2914): DNA-binding transcriptional repressor, regulatory protein accessory to GcvA [K03567]
- gcvB (ECED1_misc_RNA_59): GcvB [K18521]
- envZ (ECED1_4064): sensory histidine kinase in two-component regulatory system with OmpR [K07638; EC 2.7.13.3]
- ompR (ECED1_4065): DNA-binding response regulator in two-component regulatory system with EnvZ [K07659]
- omrA (ECED1_misc_RNA_60): OmrA [K18522]
- omrB (ECED1_misc_RNA_61): OmrB [K18523]
- ECED1_misc_RNA_23: GcvB [K21091]
- rydC (ECED1_misc_RNA_26): RydC [K18509]
